CoA synthesis in Atopobium vaginae DSM 15829
Subsystem of AGORA2 Atopobium vaginae DSM 15829, a genome-scale metabolic model of Atopobium vaginae DSM 15829, version 2.01. It holds 9 reactions and 7 genes.

1. acyl-carrier protein synthase, EC 2.7.8.7
   apoprotein + Coenzyme A => acyl carrier protein + proton + adenosine 3,5-bismonophosphate(4-)  (cytosol)
   Genes: E3C_RS0105325

2. 2 dehydropantoate 2 reductase, EC 1.1.1.169
   2-Dehydropantoate + proton + Nicotinamide adenine dinucleotide phosphate - reduced <=> Nicotinamide adenine dinucleotide phosphate + (R)-Pantoate  (cytosol)
   Genes: E3C_RS0105050

3. pantothenate synthase, EC 6.3.2.1
   beta-alanine + ATP + (R)-Pantoate => AMP + proton + (R)-Pantothenate + Diphosphate  (cytosol)
   Genes: E3C_RS0101210

4. Pantothenate Kinase, EC 2.7.1.33
   ATP + (R)-Pantothenate => D-4-Phosphopantothenate + ADP + proton  (cytosol)
   Genes: E3C_RS0101215

5. Phosphopantothenate-Cysteine Ligase, EC 6.3.2.-, 6.3.2.5
   D-4-Phosphopantothenate + ATP + L-cysteine => N-((R)-4-Phosphopantothenoyl)-L-cysteine + AMP + proton + Diphosphate  (cytosol)
   Genes: E3C_RS0105505

6. Phosphopantothenoylcysteine Decarboxylase, EC 4.1.1.36
   N-((R)-4-Phosphopantothenoyl)-L-cysteine + proton => Carbon dioxide + Pantetheine 4-phosphate  (cytosol)
   Genes: E3C_RS0105505 and E3C_RS0105505

7. Phosphopantetheine Adenylyltransferase (Ec 2.7.7.3)
   ATP + proton + Pantetheine 4-phosphate => Dephospho-CoA + Diphosphate  (cytosol)
   Genes: E3C_RS0106035

8. Dephospho Coenzyme A Kinase, EC 2.7.1.24
   ATP + Dephospho-CoA => ADP + Coenzyme A + proton  (cytosol)
   Genes: E3C_RS0105750

9. (R)-4-Phosphopantothenate:L-Cysteine Ligase Ec:6.3.2.5
   D-4-Phosphopantothenate + CTP + L-cysteine => N-((R)-4-Phosphopantothenoyl)-L-cysteine + CMP + proton + Diphosphate  (cytosol)
   Genes: E3C_RS0105505